Cardiolipin Biosynthesis CL(16:1(9Z)/18:1(9Z)/22:5(4Z,7Z,10Z,13Z,16Z)/16:1(9Z)) (SMP0093190, PW094211)

Organism: Rattus norvegicus
Category: Metabolite Pathway / Metabolic

Summary:
Cardiolipin (CL) is an important component of the inner mitochondrial membrane where it constitutes about 20% of the total lipid composition. It is essential for the optimal function of numerous enzymes that are involved in mitochondrial energy metabolism (Wikipedia). Cardiolipin biosynthesis occurs mainly in the mitochondria, but there also exists an alternative synthesis route for CDP-diacylglycerol that takes place in the endoplasmic reticulum. This second route may supplement this pathway. All membrane-localized enzymes are coloured dark green in the image. First, dihydroxyacetone phosphate (or glycerone phosphate) from glycolysis is used by the cytosolic enzyme glycerol-3-phosphate dehydrogenase [NAD(+)] to synthesize sn-glycerol 3-phosphate. Second, the mitochondrial outer membrane enzyme glycerol-3-phosphate acyltransferase esterifies an acyl-group to the sn-1 position of sn-glycerol 3-phosphate to form 1-acyl-sn-glycerol 3-phosphate (lysophosphatidic acid or LPA). Third, the enzyme 1-acyl-sn-glycerol-3-phosphate acyltransferase converts LPA into phosphatidic acid (PA or 1,2-diacyl-sn-glycerol 3-phosphate) by esterifying an acyl-group to the sn-2 position of the glycerol backbone. PA is then transferred to the inner mitochondrial membrane to continue cardiolipin synthesis. Fourth, magnesium-dependent phosphatidate cytidylyltransferase catalyzes the conversion of PA into CDP-diacylglycerol. Fifth, CDP-diacylglycerol--glycerol-3-phosphate 3-phosphatidyltransferase synthesizes phosphatidylglycerophosphate (PGP). Sixth, phosphatidylglycerophosphatase and protein-tyrosine phosphatase dephosphorylates PGP to form phosphatidylglycerol (PG). Last, cardiolipin synthase catalyzes the synthesis of cardiolipin by transferring a phosphatidyl group from a second CDP-diacylglycerol to PG. It requires a divalent metal cation cofactor.

Proteins:
Phosphatidate cytidylyltransferase (Cds2, G3V8W2); Phosphatidylglycerophosphatase and protein-tyrosine phosphatase 1 (Ptpmt1, G3V7B6); CDP-diacylglycerol--glycerol-3-phosphate 3-phosphatidyltransferase (Pgs1, D4A5W8); Cardiolipin synthase (CMP-forming) (Crls1, Q5U2V5); Glycerol-3-phosphate dehydrogenase [NAD(+)] (Gpd1l, D3ZAP9); Glycerol-3-phosphate acyltransferase 2, mitochondrial (Gpat2, D3ZI76); 1-acylglycerol-3-phosphate O-acyltransferase 1

Metabolites:
CDP-DG(16:1(9Z)/18:1(9Z)); CDP-DG(22:5(4Z,7Z,10Z,13Z,16Z)/16:1(9Z)); CL(16:1(9Z)/18:1(9Z)/22:5(4Z,7Z,10Z,13Z,16Z)/16:1(9Z)); Coenzyme A; Cytidine monophosphate; Cytidine triphosphate; Dihydroxyacetone phosphate; Glycerol 3-phosphate; Hydrogen Ion; LPA(16:1(9Z)/0:0); NAD; NADH; Oleoyl-CoA; PA(16:1(9Z)/18:1(9Z)); PG(16:1(9Z)/18:1(9Z)); PGP(16:1(9Z)/18:1(9Z)); Palmitoleyl-CoA; Phosphate; Pyrophosphate; Water

Reactions:
1. NADH + Dihydroxyacetone phosphate + Hydrogen Ion => NAD + Glycerol 3-phosphate; catalyst: Glycerol-3-phosphate dehydrogenase [NAD(+)], cytoplasmic (Gpd1l)
2. Palmitoleyl-CoA + Glycerol 3-phosphate => Coenzyme A + LPA(16:1(9Z)/0:0); catalyst: Glycerol-3-phosphate acyltransferase 2, mitochondrial (Gpat2)
3. LPA(16:1(9Z)/0:0) + Oleoyl-CoA => Coenzyme A + PA(16:1(9Z)/18:1(9Z)); catalyst: 1-acylglycerol-3-phosphate O-acyltransferase 1
4. Transport: PA(16:1(9Z)/18:1(9Z)) [Mitochondrial Outer Membrane] => PA(16:1(9Z)/18:1(9Z)) [Mitochondrial Inner Membrane]
5. PA(16:1(9Z)/18:1(9Z)) + Cytidine triphosphate => Pyrophosphate + CDP-DG(16:1(9Z)/18:1(9Z)); catalyst: Phosphatidate cytidylyltransferase (Cds2); EC 2.7.7.41
6. Glycerol 3-phosphate + CDP-DG(16:1(9Z)/18:1(9Z)) => Cytidine monophosphate + PGP(16:1(9Z)/18:1(9Z)); catalyst: CDP-diacylglycerol--glycerol-3-phosphate 3-phosphatidyltransferase (Pgs1); EC 2.7.8.5
7. Water + PGP(16:1(9Z)/18:1(9Z)) => PG(16:1(9Z)/18:1(9Z)) + Phosphate; catalyst: Phosphatidylglycerophosphatase and protein-tyrosine phosphatase 1 (Ptpmt1)
8. CDP-DG(22:5(4Z,7Z,10Z,13Z,16Z)/16:1(9Z)) + PG(16:1(9Z)/18:1(9Z)) => Cytidine monophosphate + CL(16:1(9Z)/18:1(9Z)/22:5(4Z,7Z,10Z,13Z,16Z)/16:1(9Z)); catalyst: Cardiolipin synthase (CMP-forming) (Crls1)

Linked pathways:
Glycolysis via Dihydroxyacetone phosphate

References:
PMID 15057822, PMID 22673903, PMID 15489334, PMID 15632090